Pseudomonas_aeruginosa_W91453_SEED_model (liaochen1988/Source_code_for_Pseudomonas_Metabolomics_Paper): Citrate cycle (TCA cycle)
Organism: Pseudomonas aeruginosa
10 reactions and 14 genes.
The model file names no subsystems; reactions are grouped by the subsystem or pathway that their identifiers have in BiGG, VMH, KEGG or MetaCyc, so a group may be only a fragment of its pathway.

1. Succinate:CoA ligase (ADP-forming), EC 6.2.1.5
   ATP + CoA + Succinate ⇌ ADP + Phosphate + Succinyl-CoA  (cytosol_0)
   Genes: fig|287.6639.peg.4115 and fig|287.6639.peg.4116

2. succinyl-CoA:enzyme N6-(dihydrolipoyl)lysine S-succinyltransferase, EC 2.3.1.61
   Succinyl-CoA + Dihydrolipoamide ⇌ CoA + S-Succinyldihydrolipoamide  (cytosol_0)
   Genes: fig|287.6639.peg.4118

3. 3-Carboxy-1-hydroxypropyl-ThPP:lipoamde, EC 1.2.4.2
   Lipoamide + 3-Carboxy-1-hydroxypropyl-ThPP ⇌ TPP + S-Succinyldihydrolipoamide  (cytosol_0)
   Genes: fig|287.6639.peg.4119 or fig|287.6639.peg.6538

4. 2-Oxoglutarate:Thiamin diphosphate 2-oxidoreductase(decarboxylating, EC 1.2.4.2
   2-Oxoglutarate + TPP + H+ → CO2 + 3-Carboxy-1-hydroxypropyl-ThPP  (cytosol_0)
   Genes: fig|287.6639.peg.4119 or fig|287.6639.peg.6538

5. S malate hydro lyase fumarate forming, EC 4.2.1.2
   L-Malate ⇌ H2O + Fumarate  (cytosol_0)
   Genes: fig|287.6639.peg.5252 or (fig|287.6639.peg.4877 or fig|287.6639.peg.5459)

6. Isocitrate:NADP+ oxidoreductase (decarboxylating), EC 1.1.1.42
   NADP + Isocitrate ⇌ NADPH + H+ + Oxalosuccinate  (cytosol_0)
   Genes: fig|287.6639.peg.2615 or fig|287.6639.peg.2614

7. oxalosuccinate carboxy lyase 2 oxoglutarate forming, EC 1.1.1.42, 4.1.1.-
   H+ + Oxalosuccinate → CO2 + 2-Oxoglutarate  (cytosol_0)
   Genes: fig|287.6639.peg.2614 or fig|287.6639.peg.2615

8. isocitrate hydro lyase cis aconitate forming, EC 4.2.1.3
   Isocitrate ⇌ H2O + cis-Aconitate  (cytosol_0)
   Genes: fig|287.6639.peg.3906 or (fig|287.6639.peg.4146 and (fig|287.6639.peg.3906 or fig|287.6639.peg.4146))

9. citrate hydro lyase cis aconitate forming, EC 4.2.1.3, 4.2.1.4
   Citrate ⇌ H2O + cis-Aconitate  (cytosol_0)
   Genes: fig|287.6639.peg.3906 or (fig|287.6639.peg.4146 and (fig|287.6639.peg.3906 or fig|287.6639.peg.4146))

10. acetyl CoA oxaloacetate C acetyltransferase thioester hydrolysing, EC 2.3.3.1, 2.3.3.16, 2.3.3.3
   H2O + Acetyl-CoA + Oxaloacetate → CoA + H+ + Citrate  (cytosol_0)
   Genes: fig|287.6639.peg.4124 or fig|287.6639.peg.1310